Sulfur relay system - Mycoplasmoides gallisepticum R(high)
KEGG pathway mgh04122
Organism: Mycoplasmoides gallisepticum R(high) (Prokaryotes > Bacteria > Mycoplasmatota > Mycoplasmoides)
Derived from the reference map by orthology, which does not show that the pathway is active here.
Class: Genetic Information Processing > Folding, sorting and degradation

Genes:
- MGAH_0832: Trifunctional protein RibF/TrmU (FAD synthetase, Riboflavin kinase, tRNA-specific 2-thiouridylase) [K00566; EC 2.8.1.13]
- thiI (MGAH_0192): Thiamine biosynthesis protein ThiI [K03151; EC 2.8.1.4]
